Aminoacyl-tRNA biosynthesis in Treponema azotonutricium (strain ATCC BAA-888 / DSM 13862 / ZAS-9)
Subsystem of Path2Models BMID000000140411, a genome-scale metabolic model of Treponema azotonutricium (strain ATCC BAA-888 / DSM 13862 / ZAS-9). It holds 25 reactions and 49 genes.
The model assigns no subsystems; reactions are grouped by the KEGG pathway of their KEGG reaction, so a group may be only a fragment of its pathway. Arrows are two-way because the pipeline did not curate directions.

1. 10-Formyltetrahydrofolate:L-methionyl-tRNA N-formyltransferase, EC 2.1.2.9
   (6S)-5,6,7,8-tetrahydrofolate + N-formylmethionyl-tRNA(fMet) <-> 10-formyltetrahydrofolate(2-) + Met-tRNA(Met)  (intracellular)
   Genes: TREAZ_3151

2. L-Methionine:tRNAMet ligase (AMP-forming), EC 6.1.1.10
   H(+) + diphosphate(3-) + AMP + Met-tRNA(Met) <-> ATP + L-methionine zwitterion + tRNA(Met)  (intracellular)
   Genes: TREAZ_0296 or MetaCyc_GHPL_2041_MONOMER

3. L-Cysteine:tRNA(Cys) ligase (AMP-forming), EC 6.1.1.16
   H(+) + ATP + L-cysteine zwitterion + tRNA(Cys) <-> diphosphate(3-) + AMP + L-cysteinyl-tRNA(Cys)  (intracellular)
   Genes: TREAZ_0769 or MetaCyc_GHPL_1570_MONOMER

4. L-glutamate:tRNA(Glu) ligase (AMP-forming), EC 6.1.1.17, 6.1.1.24
   ATP + L-glutamate + tRNA(Glu) <-> diphosphate(3-) + AMP + L-glutamyl-tRNA(Glu)  (intracellular)
   Genes: TREAZ_0237 or MetaCyc_GHPL_2100_MONOMER

5. Glu-tRNA(Gln):L-glutamine amido-ligase(ADP-forming), EC 6.3.5.7
   H2O + ATP + L-glutamine zwitterion + L-glutamyl-tRNA(Glu) <-> 2 H(+) + ADP + L-glutamate + Gln-tRNA(Gln) + phosphate  (intracellular)
   Genes: TREAZ_0081 or TREAZ_0082 or TREAZ_0083

6. L-Glutamine:tRNA(Gln) ligase (AMP-forming), EC 6.1.1.18
   H(+) + diphosphate(3-) + AMP + Gln-tRNA(Gln) <-> ATP + L-glutamine zwitterion + tRNA(Gln)  (intracellular)
   Genes: TREAZ_2266 or MetaCyc_GHPL_74_MONOMER

7. Asp-tRNA(Asn):L-glutamine amido-ligase (ADP-forming), EC 6.3.5.6
   H2O + ATP + L-glutamine zwitterion + L-aspartyl-tRNA(Asn) <-> 2 H(+) + ADP + L-glutamate + Asn-tRNA(Asn) + phosphate  (intracellular)
   Genes: TREAZ_0081 or TREAZ_0082 or TREAZ_0083

8. L-Asparagine:tRNA(Asn) ligase (AMP-forming), EC 6.1.1.22
   H(+) + diphosphate(3-) + AMP + Asn-tRNA(Asn) <-> L-asparagine zwitterion + ATP + tRNA(Asn)  (intracellular)
   Genes: TREAZ_3621 or MetaCyc_GHPL_2382_MONOMER

9. L-Aspartate:tRNAAsp ligase (AMP-forming), EC 6.1.1.-, 6.1.1.23
   ATP + L-aspartate(1-) + tRNA(Asn) <-> diphosphate(3-) + AMP + L-aspartyl-tRNA(Asn)  (intracellular)
   Genes: TREAZ_1118

10. L-Aspartate:tRNA(Asp) ligase (AMP-forming), EC 6.1.1.12, 6.1.1.23
   ATP + L-aspartate(1-) + tRNA(Asp) <-> diphosphate(3-) + AMP + L-aspartyl-tRNA(Asn)  (intracellular)
   Genes: TREAZ_2060 or TREAZ_1118 or MetaCyc_GHPL_280_MONOMER or MetaCyc_GHPL_1221_MONOMER

11. L-Isoleucine:tRNA(Ile) ligase (AMP-forming), EC 6.1.1.5
   H(+) + diphosphate(3-) + AMP + L-isoleucyl-tRNA(Ile) <-> L-isoleucine zwitterion + ATP + tRNA(Ile)  (intracellular)
   Genes: TREAZ_0127 or MetaCyc_GHPL_2210_MONOMER

12. L-Histidine:tRNA(His) ligase (AMP-forming), EC 6.1.1.21
   H(+) + diphosphate(3-) + AMP + L-histidyl-tRNA(His) <-> L-histidine zwitterion + ATP + tRNA(His)  (intracellular)
   Genes: TREAZ_0466 or MetaCyc_GHPL_1872_MONOMER

13. L-Phenylalanine:tRNA(Ala) ligase (AMP-forming), EC 6.1.1.20
   H(+) + diphosphate(3-) + AMP + L-phenylalanyl-tRNA(Phe) <-> ATP + tRNA(Phe) + L-phenylalanine  (intracellular)
   Genes: TREAZ_2237 or TREAZ_2614 or MetaCyc_GHPL_103_MONOMER or MetaCyc_GHPL_3389_MONOMER

14. L-Arginine:tRNA(Arg) ligase (AMP-forming), EC 6.1.1.19
   2 H(+) + diphosphate(3-) + AMP + Arg-tRNA(Arg) <-> ATP + L-argininium(1+) + tRNA(Arg)  (intracellular)
   Genes: TREAZ_3480 or MetaCyc_GHPL_2523_MONOMER

15. glycine:tRNA(Gly) ligase (AMP-forming), EC 6.1.1.14
   H(+) + diphosphate(3-) + AMP + glycyl-tRNA(Gly) <-> glycine + ATP + tRNA(Gly)  (intracellular)
   Genes: TREAZ_1437 or MetaCyc_GHPL_902_MONOMER

16. L-Serine:tRNA(Ser) ligase (AMP-forming), EC 6.1.1.11
   H(+) + diphosphate(3-) + AMP + L-seryl-tRNA(Ser) <-> ATP + L-serine + tRNA(Ser)  (intracellular)
   Genes: TREAZ_0052 or MetaCyc_GHPL_2285_MONOMER

17. L-serine:tRNASec ligase (AMP-forming), EC 6.1.1.11
   H(+) + ATP + L-serine + tRNA(Sec) <-> diphosphate(3-) + AMP + L-seryl-tRNA(Sec)  (intracellular)
   Genes: TREAZ_0052 or MetaCyc_GHPL_2285_MONOMER

18. L-Valine:tRNAVal ligase (AMP-forming), EC 6.1.1.9
   H(+) + diphosphate(3-) + AMP + L-valyl-tRNA(Val) <-> L-valine zwitterion + ATP + tRNA(Val)  (intracellular)
   Genes: TREAZ_3380 or MetaCyc_GHPL_2623_MONOMER

19. L-Alanine:tRNA(Ala) ligase (AMP-forming), EC 6.1.1.7
   H(+) + diphosphate(3-) + AMP + Ala-tRNA(Ala) <-> ATP + L-alanine zwitterion + tRNA(Ala)  (intracellular)
   Genes: TREAZ_3449 or MetaCyc_GHPL_2554_MONOMER

20. L-Lysine:tRNALys ligase (AMP-forming), EC 6.1.1.6
   H(+) + ATP + L-lysinium(1+) + MNXM95609 <-> diphosphate(3-) + AMP + L-lysyl-tRNA(Lys)  (intracellular)
   Genes: TREAZ_0069 or TREAZ_1825 or MetaCyc_GHPL_515_MONOMER

21. L-Leucine:tRNA(Leu) ligase (AMP-forming), EC 6.1.1.4
   H(+) + diphosphate(3-) + AMP + Leu-tRNA(Leu) <-> L-leucine zwitterion + ATP + tRNA(Leu)  (intracellular)
   Genes: TREAZ_0059 or MetaCyc_GHPL_2278_MONOMER

22. L-Threonine:tRNA(Thr) ligase (AMP-forming), EC 6.1.1.3
   H(+) + diphosphate(3-) + AMP + L-threonyl-tRNA(Thr) <-> L-threonine zwitterion + ATP + tRNA(Thr)  (intracellular)
   Genes: TREAZ_1969 or MetaCyc_GHPL_371_MONOMER

23. L-Tryptophan -tRNA(Trp) ligase (AMP-forming), EC 6.1.1.2
   H(+) + diphosphate(3-) + AMP + L-tryptophyl-tRNA(Trp) <-> ATP + tRNA(Trp) + L-tryptophan zwitterion  (intracellular)
   Genes: TREAZ_2391 or MetaCyc_GHPL_3611_MONOMER

24. L-Tyrosine:tRNA(Tyr) ligase (AMP-forming), EC 6.1.1.1
   H(+) + diphosphate(3-) + AMP + L-tyrosyl-tRNA(Tyr) <-> ATP + L-tyrosine zwitterion + tRNA(Tyr)  (intracellular)
   Genes: TREAZ_3341 or MetaCyc_GHPL_2662_MONOMER

25. L-proline:tRNA(Pro) ligase (AMP-forming), EC 6.1.1.15
   H(+) + diphosphate(3-) + AMP + L-prolyl-tRNA(Pro) <-> L-proline + ATP + tRNA(Pro)  (intracellular)
   Genes: TREAZ_1249 or MetaCyc_GHPL_1090_MONOMER

Genes: TREAZ_3151, TREAZ_0237, MetaCyc_GHPL_2100_MONOMER, TREAZ_0127, MetaCyc_GHPL_2210_MONOMER, TREAZ_3621, MetaCyc_GHPL_2382_MONOMER, TREAZ_0466, MetaCyc_GHPL_1872_MONOMER, TREAZ_2237, TREAZ_2614, MetaCyc_GHPL_103_MONOMER, MetaCyc_GHPL_3389_MONOMER, TREAZ_3480, MetaCyc_GHPL_2523_MONOMER, TREAZ_2266, MetaCyc_GHPL_74_MONOMER, TREAZ_0769, MetaCyc_GHPL_1570_MONOMER, TREAZ_1437, MetaCyc_GHPL_902_MONOMER, TREAZ_2060, TREAZ_1118, MetaCyc_GHPL_280_MONOMER, MetaCyc_GHPL_1221_MONOMER, TREAZ_0052, MetaCyc_GHPL_2285_MONOMER, TREAZ_0296, MetaCyc_GHPL_2041_MONOMER, TREAZ_3380, MetaCyc_GHPL_2623_MONOMER, TREAZ_3449, MetaCyc_GHPL_2554_MONOMER, TREAZ_0069, TREAZ_1825, MetaCyc_GHPL_515_MONOMER, TREAZ_0059, MetaCyc_GHPL_2278_MONOMER, TREAZ_1969, MetaCyc_GHPL_371_MONOMER, TREAZ_2391, MetaCyc_GHPL_3611_MONOMER, TREAZ_3341, MetaCyc_GHPL_2662_MONOMER, TREAZ_1249, MetaCyc_GHPL_1090_MONOMER, TREAZ_0081, TREAZ_0082, TREAZ_0083